# Metabolic pathways - Salmonella enterica subsp. enterica serovar Gallinarum/pullorum CDC1983-67 (part 6 of 10)
KEGG pathway sega01100
Organism: Salmonella enterica subsp. enterica serovar Gallinarum/pullorum CDC1983-67 (Prokaryotes > Bacteria > Enterobacteria > Salmonella)
Derived from the reference map by orthology, which does not show that the pathway is active here.

Cobalamin biosynthesis, aerobic, uroporphyrinogen III => precorrin 2 => cobyrinate a,c-diamide (module M00925, partly present):
(4) Precorrin 3B <=> Precorrin 4. S-Adenosyl-L-methionine + Precorrin 3B <=> S-Adenosyl-L-homocysteine + Precorrin 4 (R05180, EC 2.1.1.131). Catalysed by precorrin-3B C17-methyltransferase / cobalt-factor III methyltransferase: cbiH.
(5) Precorrin 4 <=> Precorrin 5. S-Adenosyl-L-methionine + Precorrin 4 <=> S-Adenosyl-L-homocysteine + Precorrin 5 (R05181, EC 2.1.1.133). Catalysed by precorrin-4/cobalt-precorrin-4 C11-methyltransferase: cbiF.
(6) Precorrin 5 <=> Precorrin 6X. Reaction R05219. No gene is listed for this step.
(7) Precorrin 6X <=> Precorrin 6Y. Precorrin 6Y + NADP+ <=> Precorrin 6X + NADPH + H+ (R05150, EC 1.3.1.54). Catalysed by precorrin-6A/cobalt-precorrin-6A reductase: cbiJ.
(8) Precorrin 6Y <=> Precorrin 8X. Reaction R05149. No gene is listed for this step.
(9) Precorrin 8X <=> Hydrogenobyrinate (R05177, EC 5.4.99.61). Catalysed by precorrin-8X/cobalt-precorrin-8 methylmutase: cbiC.
(10) Hydrogenobyrinate <=> Hydrogenobyrinate a,c diamide. Hydrogenobyrinate + 2 L-Glutamine + 2 ATP + 2 H2O <=> Hydrogenobyrinate a,c diamide + 2 Orthophosphate + 2 L-Glutamate + 2 ADP (R05224, EC 6.3.5.9). Catalysed by cobyrinic acid a,c-diamide synthase: cbiA.
(11) Hydrogenobyrinate a,c diamide <=> Cob(II)yrinate a,c diamide. Reaction R05227. No gene is listed for this step.

Lysine degradation, bacteria, L-lysine => succinate (module M00956, partly present):
(1) L-Lysine <=> Cadaverine. L-Lysine <=> Cadaverine + CO2 (R00462, EC 4.1.1.18). Catalysed by lysine decarboxylase: ldcC (SPUCDC_0254), cadA (SPUCDC_0315).
(2) Cadaverine <=> 5-Aminopentanal. Cadaverine + 2-Oxoglutarate <=> 5-Aminopentanal + L-Glutamate (R12214, EC 2.6.1.82). Catalysed by putrescine aminotransferase: oat (SPUCDC_3217).
(3) 5-Aminopentanal <=> 5-Aminopentanoate. 5-Aminopentanal + NAD+ + H2O <=> 5-Aminopentanoate + NADH + H+ (R12215, EC 1.2.1.19). Catalysed by aminobutyraldehyde dehydrogenase: ydcW (SPUCDC_1408).
(4) 5-Aminopentanoate <=> 5-Oxopentanoate. Reaction R02274. No gene is listed for this step.
(5) 5-Oxopentanoate <=> Glutarate. 5-Oxopentanoate + NAD+ + H2O <=> Glutarate + NADH + H+ (R02401, EC 1.2.1.20). Catalysed by succinate-semialdehyde dehydrogenase / glutarate-semialdehyde dehydrogenase: gabD (SPUCDC_2771).
(6) Glutarate + 2-Oxoglutarate <=> (S)-2-Hydroxyglutarate + Succinate. Glutarate + 2-Oxoglutarate + Oxygen <=> (S)-2-Hydroxyglutarate + Succinate + CO2 (R12216, EC 1.14.11.64). Catalysed by glutarate dioxygenase: SPUCDC_2769.
(7) (S)-2-Hydroxyglutarate <=> 2-Oxoglutarate. Reaction R12217. No gene is listed for this step.

Arginine succinyltransferase pathway, arginine => glutamate (module M00879, partly present):
(1) L-Arginine <=> N2-Succinyl-L-arginine. Reaction R00832. No gene is listed for this step.
(2) N2-Succinyl-L-arginine <=> N2-Succinyl-L-ornithine. N2-Succinyl-L-arginine + 2 H2O <=> N2-Succinyl-L-ornithine + CO2 + 2 Ammonia (R04189, EC 3.5.3.23). Catalysed by succinylarginine dihydrolase: astB (SPUCDC_1121).
(3) N2-Succinyl-L-ornithine <=> N-Succinyl-L-glutamate 5-semialdehyde. N2-Succinyl-L-ornithine + 2-Oxoglutarate <=> N-Succinyl-L-glutamate 5-semialdehyde + L-Glutamate (R04217, EC 2.6.1.81). Catalysed by succinylornithine aminotransferase: astC (SPUCDC_1118).
(4) N-Succinyl-L-glutamate 5-semialdehyde <=> N-Succinyl-L-glutamate. N-Succinyl-L-glutamate 5-semialdehyde + NAD+ + H2O <=> N-Succinyl-L-glutamate + NADH + H+ (R05049, EC 1.2.1.71). Catalysed by succinylglutamic semialdehyde dehydrogenase: astD (SPUCDC_1120).
(5) N-Succinyl-L-glutamate <=> L-Glutamate. N-Succinyl-L-glutamate + H2O <=> L-Glutamate + Succinate (R00411, EC 3.5.1.96). Catalysed by succinylglutamate desuccinylase: astE (SPUCDC_1122).

Adenine ribonucleotide degradation, AMP => Urate (module M00958, partly present):
(1) AMP <=> IMP. Reaction R00181. No gene is listed for this step.
(2) IMP <=> Inosine. IMP + H2O <=> Inosine + Orthophosphate (R01126, EC 3.1.3.5, 3.1.3.-). Catalysed by 5'-nucleotidase: nagD (SPUCDC_2270); 5'/3'-nucleotidase: surE (SPUCDC_2912); 5'-nucleotidase / UDP-sugar diphosphatase: ushA (SPUCDC_2452); GMP/IMP 5'-nucleotidase: yrfG (SPUCDC_4071).
(3) From the substrate of step 1: AMP <=> Adenosine. AMP + H2O <=> Adenosine + Orthophosphate (R00183, EC 3.1.3.5). Catalysed by 5'-nucleotidase: nagD; 5'/3'-nucleotidase: surE; 5'-nucleotidase / UDP-sugar diphosphatase: ushA.
(4) Adenosine <=> Inosine. Adenosine + H2O <=> Inosine + Ammonia (R01560, EC 3.5.4.4). Catalysed by adenosine deaminase: add (SPUCDC_1278); purine-nucleoside/S-methyl-5'-thioadenosine phosphorylase / adenosine deaminase: SPUCDC_2715.
(5) Inosine <=> Hypoxanthine. Inosine + Orthophosphate <=> Hypoxanthine + alpha-D-Ribose 1-phosphate (R01863, EC 2.4.2.1). Catalysed by purine-nucleoside phosphorylase: xapA (SPUCDC_0460); purine-nucleoside phosphorylase: deoD (SPUCDC_4547); purine-nucleoside/S-methyl-5'-thioadenosine phosphorylase / adenosine deaminase: SPUCDC_2715; purine/pyrimidine-nucleoside phosphorylase: SPUCDC_2566.
(6) Hypoxanthine <=> Xanthine. Reaction R01768 or R01769. No gene is listed for this step.
(7) Xanthine <=> Urate. Reaction R02103 or R02107. No gene is listed for this step.

C1-unit interconversion, prokaryotes (module M00140, partly present):
(1) Tetrahydrofolate <=> 5,10-Methylenetetrahydrofolate. 5,10-Methylenetetrahydrofolate + Glycine + H2O <=> Tetrahydrofolate + L-Serine (R00945, EC 2.1.2.1). Catalysed by glycine hydroxymethyltransferase: glyA (SPUCDC_0320), SPUCDC_3540.
(2) 5,10-Methylenetetrahydrofolate <=> 5,10-Methenyltetrahydrofolate. 5,10-Methylenetetrahydrofolate + NADP+ <=> 5,10-Methenyltetrahydrofolate + NADPH (R01220, EC 1.5.1.5). Catalysed by methylenetetrahydrofolate dehydrogenase (NADP+) / methenyltetrahydrofolate cyclohydrolase: folD (SPUCDC_2403).
(3) 5,10-Methenyltetrahydrofolate <=> 10-Formyltetrahydrofolate. 5,10-Methenyltetrahydrofolate + H2O <=> 10-Formyltetrahydrofolate + H+ (R01655, EC 3.5.4.9). Catalysed by methylenetetrahydrofolate dehydrogenase (NADP+) / methenyltetrahydrofolate cyclohydrolase: folD.
(4) 10-Formyltetrahydrofolate <=> Tetrahydrofolate. Reaction R00943. No gene is listed for this step.

C4-dicarboxylic acid cycle, phosphoenolpyruvate carboxykinase type (module M00170, partly present):
(1) Phosphoenolpyruvate <=> Oxaloacetate. Orthophosphate + Oxaloacetate <=> H2O + Phosphoenolpyruvate + CO2 (R00345, EC 4.1.1.31). Catalysed by phosphoenolpyruvate carboxylase: ppc (SPUCDC_3524).
(2) Oxaloacetate <=> L-Aspartate. L-Aspartate + 2-Oxoglutarate <=> Oxaloacetate + L-Glutamate (R00355, EC 2.6.1.1). Catalysed by aspartate aminotransferase: aspC.
(3) L-Aspartate <=> Oxaloacetate. Reaction R00355 (aspC), as in step 2 of module M00170.
(4) Oxaloacetate <=> Phosphoenolpyruvate. Reaction R00341 (pckA), as in step 1 of module M00003.

Isoleucine biosynthesis, pyruvate => 2-oxobutanoate (module M00535, partly present):
(1) Pyruvate <=> (R)-2-Methylmalate. Reaction R07399. No gene is listed for this step.
(2) (R)-2-Methylmalate <=> 2-Methylmaleate. (R)-2-Methylmalate <=> 2-Methylmaleate + H2O (R03896, EC 4.2.1.35). Catalysed by 3-isopropylmalate/(R)-2-methylmalate dehydratase large subunit: leuC (SPUCDC_0119), SPUCDC_2630; 3-isopropylmalate/(R)-2-methylmalate dehydratase small subunit: leuD (SPUCDC_0118).
(3) 2-Methylmaleate <=> D-erythro-3-Methylmalate. 2-Methylmaleate + H2O <=> D-erythro-3-Methylmalate (R03898, EC 4.2.1.35). Catalysed by 3-isopropylmalate/(R)-2-methylmalate dehydratase large subunit: leuC, SPUCDC_2630; 3-isopropylmalate/(R)-2-methylmalate dehydratase small subunit: leuD.
(4) D-erythro-3-Methylmalate <=> 2-Oxobutanoate. 2-Oxobutanoate + CO2 + NADH + H+ <=> D-erythro-3-Methylmalate + NAD+ (R00994, EC 1.1.1.85). Catalysed by 3-isopropylmalate dehydrogenase: leuB (SPUCDC_0120).

Trehalose biosynthesis, D-glucose-1P => trehalose (module M00565, partly present):
(1) D-Glucose 1-phosphate <=> ADP-glucose. ATP + D-Glucose 1-phosphate <=> Diphosphate + ADP-glucose (R00948, EC 2.7.7.27). Catalysed by glucose-1-phosphate adenylyltransferase: glgC (SPUCDC_4030).
(2) ADP-glucose <=> Amylose. Reaction R02421. No gene is listed for this step.
(3) Amylose <=> Starch. Reaction R02110. No gene is listed for this step.
(4) Starch <=> Maltodextrin. Starch + n H2O <=> (n+1) Maltodextrin (R11261, EC 3.2.1.68). Catalysed by isoamylase: SPUCDC_1366.
(5) Maltodextrin <=> 1-alpha-D-[(1->4)-alpha-D-Glucosyl](n-1)-alpha-D-glucopyranoside (R01824, EC 5.4.99.15). Catalysed by (1->4)-alpha-D-glucan 1-alpha-D-glucosylmutase: SPUCDC_1367.
(6) 1-alpha-D-[(1->4)-alpha-D-Glucosyl](n-1)-alpha-D-glucopyranoside <=> alpha,alpha-Trehalose. Reaction R11256. No gene is listed for this step.

Leucine biosynthesis, 2-oxoisovalerate => 2-oxoisocaproate (module M00432, partly present):
(1) 3-Methyl-2-oxobutanoic acid + Acetyl-CoA <=> alpha-Isopropylmalate. Reaction R01213. No gene is listed for this step.
(2) alpha-Isopropylmalate => (2R,3S)-3-Isopropylmalate. alpha-Isopropylmalate <=> 2-Isopropylmaleate + H2O (R03968, EC 4.2.1.33). Catalysed by 3-isopropylmalate/(R)-2-methylmalate dehydratase large subunit: leuC, SPUCDC_2630; 3-isopropylmalate/(R)-2-methylmalate dehydratase small subunit: leuD. Then: (2R,3S)-3-Isopropylmalate <=> 2-Isopropylmaleate + H2O (R04001, EC 4.2.1.33). Catalysed by 3-isopropylmalate/(R)-2-methylmalate dehydratase large subunit: leuC, SPUCDC_2630; 3-isopropylmalate/(R)-2-methylmalate dehydratase small subunit: leuD.
(3) (2R,3S)-3-Isopropylmalate <=> 4-Methyl-2-oxopentanoate. (2R,3S)-3-Isopropylmalate + NAD+ <=> (2S)-2-Isopropyl-3-oxosuccinate + NADH + H+ (R04426, EC 1.1.1.85). Catalysed by 3-isopropylmalate dehydrogenase: leuB. Then: 4-Methyl-2-oxopentanoate + CO2 <=> (2S)-2-Isopropyl-3-oxosuccinate (R01652). Non-enzymatic.

Cysteine biosynthesis, methionine => cysteine (module M00609, partly present):
(1) L-Methionine <=> S-Adenosyl-L-methionine. Orthophosphate + Diphosphate + S-Adenosyl-L-methionine <=> ATP + L-Methionine + H2O (R00177, EC 2.5.1.6). Catalysed by S-adenosylmethionine synthetase: metK (SPUCDC_3078).
(2) S-Adenosyl-L-methionine <=> S-Adenosyl-L-homocysteine. Reaction R10404. No gene is listed for this step.
(3) S-Adenosyl-L-homocysteine <=> S-Ribosyl-L-homocysteine. S-Adenosyl-L-homocysteine + H2O <=> S-Ribosyl-L-homocysteine + Adenine (R00194, EC 3.2.2.9). Catalysed by adenosylhomocysteine nucleosidase: pfs (SPUCDC_0226).
(4) S-Ribosyl-L-homocysteine <=> L-Homocysteine. S-Ribosyl-L-homocysteine <=> (S)-4,5-Dihydroxypentane-2,3-dione + L-Homocysteine (R01291, EC 4.4.1.21). Catalysed by S-ribosylhomocysteine lyase: luxS (SPUCDC_2802).
(5) L-Homocysteine <=> L-Cystathionine. Reaction R10305. No gene is listed for this step.
(6) L-Cystathionine <=> L-Cysteine. Reaction R01001. No gene is listed for this step.

Guanine ribonucleotide degradation, GMP => Urate (module M00959, partly present):
(1) GMP <=> Guanosine. GMP + H2O <=> Guanosine + Orthophosphate (R01227, EC 3.1.3.5, 3.1.3.-). Catalysed by 5'-nucleotidase: nagD; 5'/3'-nucleotidase: surE; 5'-nucleotidase / UDP-sugar diphosphatase: ushA; GMP/IMP 5'-nucleotidase: yrfG.
(2) Guanosine <=> Guanine. Guanosine + Orthophosphate <=> Guanine + alpha-D-Ribose 1-phosphate (R02147, EC 2.4.2.1). Catalysed by purine-nucleoside phosphorylase: xapA; purine-nucleoside phosphorylase: deoD; purine-nucleoside/S-methyl-5'-thioadenosine phosphorylase / adenosine deaminase: SPUCDC_2715; purine/pyrimidine-nucleoside phosphorylase: SPUCDC_2566.
(3) Guanine <=> Xanthine. Reaction R01676. No gene is listed for this step.
(4) Xanthine <=> Urate. Reaction R02103 or R02107. No gene is listed for this step.

GDP-DDmanHep biosynthesis, sedoheptulose-7P => GDP-DDmanHep (module M01028, partly present):
(1) Sedoheptulose 7-phosphate <=> D-glycero-alpha-D-manno-Heptose 7-phosphate (R09769, EC 5.3.1.28). Catalysed by D-sedoheptulose 7-phosphate isomerase: ghmA.
(2) D-glycero-alpha-D-manno-Heptose 7-phosphate <=> D-glycero-alpha-D-manno-Heptose 1,7-bisphosphate. Reaction R09770. No gene is listed for this step.
(3) D-glycero-alpha-D-manno-Heptose 1,7-bisphosphate <=> D-glycero-alpha-D-manno-Heptose 1-phosphate. D-glycero-alpha-D-manno-Heptose 1,7-bisphosphate + H2O <=> D-glycero-alpha-D-manno-Heptose 1-phosphate + Orthophosphate (R09771, EC 3.1.3.83). Catalysed by D-glycero-D-manno-heptose 1,7-bisphosphate phosphatase: SPUCDC_0268.
(4) D-glycero-alpha-D-manno-Heptose 1-phosphate <=> GDP-D-glycero-alpha-D-manno-heptose. Reaction R09772. No gene is listed for this step.

Further reactions:
3-Oxopropanoate <=> 3-Hydroxypropanoate. 3-Hydroxypropanoate + NADP+ <=> 3-Oxopropanoate + NADPH + H+ (R09289, EC 1.1.1.-). Catalysed by 3-hydroxy acid dehydrogenase / malonic semialdehyde reductase: ydfG (SPUCDC_1328).
3-Hydroxypropionyl-CoA <=> Propenoyl-CoA. 3-Hydroxypropionyl-CoA <=> Propenoyl-CoA + H2O (R03045, EC 4.2.1.17). Catalysed by 3-hydroxyacyl-CoA dehydrogenase / enoyl-CoA hydratase / 3-hydroxybutyryl-CoA epimerase: yfcX; 3-hydroxyacyl-CoA dehydrogenase / enoyl-CoA hydratase / 3-hydroxybutyryl-CoA epimerase / enoyl-CoA isomerase: fadB.
Propenoyl-CoA <=> Propanoyl-CoA. Propanoyl-CoA + NADP+ <=> Propenoyl-CoA + NADPH + H+ (R00919, EC 1.3.1.-). Catalysed by acrylyl-CoA reductase (NADPH): yhdH (SPUCDC_3372).
3-Methylfumaryl-CoA <=> (3S)-Citramalyl-CoA. 3-Methylfumaryl-CoA + H2O <=> (3S)-Citramalyl-CoA (R09282, EC 4.2.1.153). Catalysed by 3-methylfumaryl-CoA hydratase: SPUCDC_2098.
(3S)-Citramalyl-CoA <=> Acetyl-CoA + Pyruvate (R00237, EC 4.1.3.25). Catalysed by (S)-citramalyl-CoA lyase: SPUCDC_3109.
Acetaldehyde <=> Acetyl-CoA. Acetaldehyde + CoA + NAD+ <=> Acetyl-CoA + NADH + H+ (R00228, EC 1.2.1.10). Catalysed by aldehyde dehydrogenase: eutE (SPUCDC_0417); acetaldehyde dehydrogenase / alcohol dehydrogenase: adhE (SPUCDC_1563).
Propanal <=> Propanoyl-CoA. Propanal + NAD+ + CoA <=> Propanoyl-CoA + NADH + H+ (R09097, EC 1.2.1.87). Catalysed by propionaldehyde dehydrogenase: pduP (SPUCDC_0849).
3-Oxo-OPC8-CoA <=> OPC6-CoA. OPC6-CoA + Acetyl-CoA <=> CoA + 3-Oxo-OPC8-CoA (R07891, EC 2.3.1.16). Catalysed by acetyl-CoA acyltransferase: yfcY, fadA.
3-Oxo-OPC6-CoA <=> OPC4-CoA. OPC4-CoA + Acetyl-CoA <=> CoA + 3-Oxo-OPC6-CoA (R07895, EC 2.3.1.16). Catalysed by acetyl-CoA acyltransferase: yfcY, fadA.
3-Oxo-OPC4-CoA <=> (+)-7-Isojasmonic acid CoA. (+)-7-Isojasmonic acid CoA + Acetyl-CoA <=> CoA + 3-Oxo-OPC4-CoA (R07899, EC 2.3.1.16). Catalysed by acetyl-CoA acyltransferase: yfcY, fadA.
2-Oxoglutarate <=> L-Glutamate. L-Glutamate + NADP+ + H2O <=> 2-Oxoglutarate + Ammonia + NADPH + H+ (R00248, EC 1.4.1.13, 1.4.1.3, 1.4.1.4). Catalysed by glutamate dehydrogenase (NAD(P)+): SPUCDC_1610; glutamate dehydrogenase (NADP+): gdhA (SPUCDC_1113); glutamate synthase (NADPH) large chain: gltB (SPUCDC_3326); glutamate synthase (NADPH) small chain: gltD (SPUCDC_3327).
5'-Methylthioadenosine <=> 5-Methylthio-D-ribose. 5'-Methylthioadenosine + H2O <=> Adenine + 5-Methylthio-D-ribose (R01401, EC 3.2.2.9). Catalysed by adenosylhomocysteine nucleosidase: pfs.
5'-Methylthioadenosine <=> S-Methyl-5-thio-D-ribose 1-phosphate. 5'-Methylthioadenosine + Orthophosphate <=> Adenine + S-Methyl-5-thio-D-ribose 1-phosphate (R01402, EC 2.4.2.28). Catalysed by purine-nucleoside/S-methyl-5'-thioadenosine phosphorylase / adenosine deaminase: SPUCDC_2715.
4-Methylthio-2-oxobutanoic acid <=> L-Methionine. 4-Methylthio-2-oxobutanoic acid + L-Glutamate <=> L-Methionine + 2-Oxoglutarate (R07396, EC 2.6.1.57). Catalysed by aromatic-amino-acid transaminase: tyrB.
trans-Anhydromevalonate 5-phosphate <=> Isopentenyl phosphate. trans-Anhydromevalonate 5-phosphate <=> Isopentenyl phosphate + CO2 (R12895, EC 4.1.1.126). Catalysed by flavin prenyltransferase: ubiX, SPUCDC_2905.
2-Oxoadipate <=> (R)-2-Hydroxyglutarate. 2-Oxoadipate + Oxygen <=> (R)-2-Hydroxyglutarate + CO2 (R13011, EC 1.13.11.93). Catalysed by 2-oxoadipate dioxygenase/decarboxylase: SPUCDC_1439.
(R)-2-Hydroxyglutarate <=> 2-Oxoglutarate (R13036, EC 1.1.-.-). Catalysed by (R)-2-hydroxyglutarate dehydrogenase: ydiJ (SPUCDC_1182).
Hydroxypyruvate <=> D-Glycerate. D-Glycerate + NAD+ <=> Hydroxypyruvate + NADH + H+ (R01388, EC 1.1.1.81). Catalysed by glyoxylate/hydroxypyruvate/2-ketogluconate reductase: yiaE (SPUCDC_3907); glyoxylate/hydroxypyruvate reductase: ycdW (SPUCDC_0933).
D-Glycerate <=> 2-Phospho-D-glycerate. D-Glycerate + ATP <=> 2-Phospho-D-glycerate + ADP (R08572, EC 2.7.1.165). Catalysed by glycerate 2-kinase: SPUCDC_0388, glxK (SPUCDC_2421), SPUCDC_2953, garK (SPUCDC_3246).
2-Phosphoglycolate <=> Glycolate. 2-Phosphoglycolate + H2O <=> Glycolate + Orthophosphate (R01334, EC 3.1.3.18). Catalysed by phosphoglycolate phosphatase: gph (SPUCDC_4085).
Hydroxypyruvate <=> D-Glycerate. D-Glycerate + NADP+ <=> Hydroxypyruvate + NADPH + H+ (R01392, EC 1.1.1.79, 1.1.1.81). Catalysed by glyoxylate/hydroxypyruvate/2-ketogluconate reductase: yiaE; glyoxylate/hydroxypyruvate reductase: ycdW.
Uridine <=> alpha-D-Ribose 1-phosphate. Uridine + Orthophosphate <=> Uracil + alpha-D-Ribose 1-phosphate (R01876, EC 2.4.2.2, 2.4.2.3). Catalysed by uridine phosphorylase: udp (SPUCDC_3449); purine/pyrimidine-nucleoside phosphorylase: SPUCDC_2566.
D-Ribulose 1-phosphate <=> Glycerone phosphate. D-Ribulose 1-phosphate <=> Glycerone phosphate + Glycolaldehyde (R12696, EC 4.1.2.17). Catalysed by L-fuculose-phosphate aldolase: fucA (SPUCDC_2969).
D-Xylulose <=> D-Xylulose 5-phosphate. ATP + D-Xylulose <=> ADP + D-Xylulose 5-phosphate (R01639, EC 2.7.1.17). Catalysed by xylulokinase: xylB (SPUCDC_3893).
5-Carboxy-2-pentenoyl-CoA <=> (3S)-3-Hydroxyadipyl-CoA. 5-Carboxy-2-pentenoyl-CoA + H2O <=> (3S)-3-Hydroxyadipyl-CoA (R06942, EC 4.2.1.17). Catalysed by 3-hydroxyacyl-CoA dehydrogenase / enoyl-CoA hydratase / 3-hydroxybutyryl-CoA epimerase: yfcX; 3-hydroxyacyl-CoA dehydrogenase / enoyl-CoA hydratase / 3-hydroxybutyryl-CoA epimerase / enoyl-CoA isomerase: fadB.
(3S)-3-Hydroxyadipyl-CoA <=> 3-Oxoadipyl-CoA. (3S)-3-Hydroxyadipyl-CoA + NAD+ <=> 3-Oxoadipyl-CoA + NADH + H+ (R06941, EC 1.1.1.35). Catalysed by 3-hydroxyacyl-CoA dehydrogenase / enoyl-CoA hydratase / 3-hydroxybutyryl-CoA epimerase: yfcX; 3-hydroxyacyl-CoA dehydrogenase / enoyl-CoA hydratase / 3-hydroxybutyryl-CoA epimerase / enoyl-CoA isomerase: fadB.
3-Oxoadipyl-CoA <=> Succinyl-CoA. Succinyl-CoA + Acetyl-CoA <=> CoA + 3-Oxoadipyl-CoA (R00829, EC 2.3.1.16). Catalysed by acetyl-CoA acyltransferase: yfcY, fadA.
Coproporphyrin III <=> Fe-coproporphyrin III. Fe-coproporphyrin III + 2 H+ <=> Coproporphyrin III + Fe2+ (R11329, EC 4.99.1.9). Catalysed by protoporphyrin/coproporphyrin ferrochelatase: hemH.
L-Leucine <=> 4-Methyl-2-oxopentanoate. L-Leucine + 2-Oxoglutarate <=> 4-Methyl-2-oxopentanoate + L-Glutamate (R01090, EC 2.6.1.42). Catalysed by branched-chain amino acid aminotransferase: ilvE.
3-Methylbutanoyl-CoA <=> 3-Methylcrotonyl-CoA. 3-Methylbutanoyl-CoA + FAD <=> 3-Methylcrotonyl-CoA + FADH2 (R04095, EC 1.3.8.7). Catalysed by acyl-CoA dehydrogenase: SPUCDC_2097.
Pyruvate <=> L-Alanine. L-Alanine + 2-Oxoglutarate <=> Pyruvate + L-Glutamate (R00258, EC 2.6.1.2). Catalysed by alanine-synthesizing transaminase: yfbQ (SPUCDC_0557).
Sirohydrochlorin <=> Siroheme. Siroheme + 2 H+ <=> Fe2+ + Sirohydrochlorin (R02864, EC 4.99.1.4). Catalysed by uroporphyrin-III C-methyltransferase / precorrin-2 dehydrogenase / sirohydrochlorin ferrochelatase: cysG.
N-Acetyl-L-citrulline <=> L-Citrulline. N-Acetyl-L-citrulline + H2O <=> Acetate + L-Citrulline (R09107, EC 3.5.1.16). Catalysed by acetylornithine deacetylase: argE.
Anthraniloyl-CoA <=> 2-Methylquinolin-4-ol. Anthraniloyl-CoA + 2 Malonyl-CoA <=> 2-Methylquinolin-4-ol + 3 CO2 + 3 CoA (R12049, EC 2.3.1.-). Catalysed by acyl carrier protein: acpP (SPUCDC_0997), iacP (SPUCDC_2864).
Indoleglycerol phosphate <=> Indole. Indoleglycerol phosphate <=> Indole + D-Glyceraldehyde 3-phosphate (R02340, EC 4.2.1.20). Catalysed by tryptophan synthase alpha chain: trpA; tryptophan synthase beta chain: trpB.
Acetate <=> Acetyl-CoA. ATP + Acetate + CoA <=> AMP + Diphosphate + Acetyl-CoA (R00235, EC 6.2.1.1). Catalysed by acetyl-CoA synthetase: acs (SPUCDC_4253).
5,10-Methylenetetrahydrofolate <=> 5-Methyltetrahydrofolate. 5-Methyltetrahydrofolate + NAD+ <=> 5,10-Methylenetetrahydrofolate + NADH + H+ (R07168, EC 1.5.1.54). Catalysed by methylenetetrahydrofolate reductase (NADH): metF (SPUCDC_3537).
Thiamin monophosphate <=> Thiamine. Thiamin monophosphate + H2O <=> Thiamine + Orthophosphate (R02135, EC 3.1.3.100). Catalysed by ribosome biogenesis GTPase / thiamine phosphate phosphatase: SPUCDC_4328.
Uracil <=> 5,6-Dihydrouracil. 5,6-Dihydrouracil + NAD+ <=> Uracil + NADH + H+ (R00977, EC 1.3.1.1). Catalysed by dihydropyrimidine dehydrogenase (NAD+) subunit PreT: SPUCDC_0703; dihydropyrimidine dehydrogenase (NAD+) subunit PreA: yeiA (SPUCDC_0702).
Thymine <=> (R)-5,6-Dihydrothymine. (R)-5,6-Dihydrothymine + NAD+ <=> Thymine + NADH + H+ (R11026, EC 1.3.1.1). Catalysed by dihydropyrimidine dehydrogenase (NAD+) subunit PreT: SPUCDC_0703; dihydropyrimidine dehydrogenase (NAD+) subunit PreA: yeiA.
5-Hydroxyisourate <=> 5-Hydroxy-2-oxo-4-ureido-2,5-dihydro-1H-imidazole-5-carboxylate. 5-Hydroxyisourate + H2O <=> 5-Hydroxy-2-oxo-4-ureido-2,5-dihydro-1H-imidazole-5-carboxylate (R06601, EC 3.5.2.17). Catalysed by 5-hydroxyisourate hydrolase: SPUCDC_1946.
(S)-Allantoin <=> Allantoate. (S)-Allantoin + H2O <=> Allantoate (R02425, EC 3.5.2.5). Catalysed by allantoinase: allB (SPUCDC_2423).
L-Threonine <=> 2-Oxobutanoate. L-Threonine <=> 2-Oxobutanoate + Ammonia (R00996, EC 4.3.1.19). Catalysed by threonine dehydratase: tdcB (SPUCDC_3243), ilvA (SPUCDC_3505).
7,8-Dihydroneopterin 3'-triphosphate <=> 6-Pyruvoyltetrahydropterin. 7,8-Dihydroneopterin 3'-triphosphate <=> 6-Pyruvoyltetrahydropterin + Triphosphate (R04286, EC 4.2.3.12). Catalysed by 6-pyruvoyltetrahydropterin/6-carboxytetrahydropterin synthase: SPUCDC_2935.
N-Acetyl-D-mannosamine <=> N-Acetyl-D-mannosamine 6-phosphate. ATP + N-Acetyl-D-mannosamine <=> ADP + N-Acetyl-D-mannosamine 6-phosphate (R02705, EC 2.7.1.60). Catalysed by N-acylmannosamine kinase: nanK (SPUCDC_3332).
Ammonia <=> L-Glutamine. ATP + L-Glutamate + Ammonia <=> ADP + Orthophosphate + L-Glutamine (R00253, EC 6.3.1.2). Catalysed by glutamine synthetase: glnA (SPUCDC_3650).
(2R)-3-Sulfolactate <=> 3-Sulfopyruvate. (2R)-3-Sulfolactate + NAD+ <=> 3-Sulfopyruvate + NADH + H+ (R07136, EC 1.1.1.37). Catalysed by malate dehydrogenase: mdh.
4-Maleylacetoacetate <=> 4-Fumarylacetoacetate (R03181, EC 5.2.1.2). Catalysed by maleylacetoacetate isomerase: SPUCDC_0713.
O-Phospho-L-homoserine <=> L-Threonine. O-Phospho-L-homoserine + H2O <=> L-Threonine + Orthophosphate (R01466, EC 4.2.3.1). Catalysed by threonine synthase: thrC (SPUCDC_0004).
Reduced FMN <=> FMN. Reduced FMN + NAD+ <=> FMN + NADH + H+ (R05705, EC 1.5.1.36, 1.5.1.41). Catalysed by flavin reductase (NADH): hpaC (SPUCDC_1945); NAD(P)H-flavin reductase: ubiB (SPUCDC_3438).
D-Galacturonate <=> D-Tagaturonate (R01983, EC 5.3.1.12). Catalysed by glucuronate isomerase: SPUCDC_3129.
1-Dephospho-KDO2-lipid A <=> 1-PEtN-KDO2-lipid A. Phosphatidylethanolamine + 1-Dephospho-KDO2-lipid A <=> Diacylglycerol + 1-PEtN-KDO2-lipid A (R12202, EC 2.7.8.43). Catalysed by lipid A ethanolaminephosphotransferase: SPUCDC_4271.
4'-Dephosphorylated 1-PEtN-KDO-lipid A <=> H. pylori KDO-lipid A. 4'-Dephosphorylated 1-PEtN-KDO-lipid A + H2O <=> H. pylori KDO-lipid A + (R)-3-(Tetradecanoyloxy)hexadecanoic acid (R12204, EC 3.1.1.-). Catalysed by lipid A 3-O-deacylase: SPUCDC_1145.
L-Serine <=> Pyruvate. L-Serine <=> Pyruvate + Ammonia (R00220, EC 4.3.1.17, 4.3.1.19). Catalysed by L-serine dehydratase: SPUCDC_0693, sdaA (SPUCDC_1643), sdaB (SPUCDC_2966); threonine dehydratase: tdcB, ilvA.
8-Amino-7-(carboxyamino)nonanoate <=> Dethiobiotin. 8-Amino-7-(carboxyamino)nonanoate + ATP <=> Dethiobiotin + ADP + Orthophosphate (R12934, EC 6.3.3.3). Catalysed by dethiobiotin synthetase: ynfK, bioD.
Decaprenol phosphate + UDP-N-acetyl-D-glucosamine <=> GlcNAc-pyrophosphoryldecaprenol. UDP-N-acetyl-D-glucosamine + Decaprenol phosphate <=> UMP + GlcNAc-pyrophosphoryldecaprenol (R12075, EC 2.7.8.35). Catalysed by UDP-GlcNAc:undecaprenyl-phosphate/decaprenyl-phosphate GlcNAc-1-phosphate transferase: rfe (SPUCDC_3494).
S-Adenosyl-L-methionine <=> S-Adenosyl-L-homocysteine. S-Adenosyl-L-methionine + DNA cytosine <=> S-Adenosyl-L-homocysteine + 5-Methylcytosine in DNA (R04858, EC 2.1.1.37). Catalysed by DNA (cytosine-5)-methyltransferase 1: dcm (SPUCDC_1865).
1D-myo-Inositol 3-phosphate <=> myo-Inositol. 1D-myo-Inositol 3-phosphate + H2O <=> myo-Inositol + Orthophosphate (R01187, EC 3.1.3.25). Catalysed by myo-inositol-1(or 4)-monophosphatase: suhB (SPUCDC_0329).
gamma-L-Glutamylputrescine <=> gamma-Glutamyl-gamma-aminobutyraldehyde. gamma-L-Glutamylputrescine + H2O + Oxygen <=> gamma-Glutamyl-gamma-aminobutyraldehyde + Ammonia + Hydrogen peroxide (R07415, EC 1.4.3.-). Catalysed by gamma-glutamylputrescine oxidase: SPUCDC_3118.
6-Phospho-D-gluconate <=> 2-Dehydro-3-deoxy-6-phospho-D-gluconate. 6-Phospho-D-gluconate <=> 2-Dehydro-3-deoxy-6-phospho-D-gluconate + H2O (R02036, EC 4.2.1.12). Catalysed by phosphogluconate dehydratase: edd (SPUCDC_1755).
(S)-Malate <=> Pyruvate + CO2. (S)-Malate + NADP+ <=> Pyruvate + CO2 + NADPH + H+ (R00216, EC 1.1.1.40). Catalysed by malate dehydrogenase (oxaloacetate-decarboxylating)(NADP+): maeB (SPUCDC_0409).
sn-Glycerol 3-phosphate <=> 1-Acyl-sn-glycerol 3-phosphate. sn-Glycerol 3-phosphate + Acyl-CoA <=> 1-Acyl-sn-glycerol 3-phosphate + CoA (R00851, EC 2.3.1.15). Catalysed by glycerol-3-phosphate O-acyltransferase: plsB (SPUCDC_4211).
1-Acyl-sn-glycerol 3-phosphate <=> Phosphatidate. Phosphatidate + CoA <=> 1-Acyl-sn-glycerol 3-phosphate + Acyl-CoA (R02241, EC 2.3.1.51). Catalysed by 1-acyl-sn-glycerol-3-phosphate acyltransferase: plsC (SPUCDC_3168).
(S)-1-Pyrroline-5-carboxylate <=> L-Proline. L-Proline + NAD+ <=> (S)-1-Pyrroline-5-carboxylate + NADH + H+ (R01248, EC 1.5.1.2). Catalysed by pyrroline-5-carboxylate reductase: proC.
1,6-Anhydro-N-acetyl-beta-muramate <=> N-Acetylmuramic acid 6-phosphate. ATP + 1,6-Anhydro-N-acetyl-beta-muramate + H2O <=> ADP + N-Acetylmuramic acid 6-phosphate (R12755, EC 2.7.1.170). Catalysed by anhydro-N-acetylmuramic acid kinase: SPUCDC_1261.
Succinate semialdehyde <=> Succinate. Succinate semialdehyde + NAD+ + H2O <=> Succinate + NADH + H+ (R00713, EC 1.2.1.16, 1.2.1.24). Catalysed by succinate-semialdehyde dehydrogenase / glutarate-semialdehyde dehydrogenase: gabD; succinate-semialdehyde dehydrogenase: yneI (SPUCDC_1342).
Succinate semialdehyde <=> Succinate. Succinate semialdehyde + NADP+ + H2O <=> Succinate + NADPH + H+ (R00714, EC 1.2.1.16, 1.2.1.79). Catalysed by succinate-semialdehyde dehydrogenase / glutarate-semialdehyde dehydrogenase: gabD; succinate-semialdehyde dehydrogenase: yneI.
Prephenate <=> L-Arogenate. Oxaloacetate + L-Arogenate <=> L-Aspartate + Prephenate (R01731, EC 2.6.1.57). Catalysed by aromatic-amino-acid transaminase: tyrB.
Pectin <=> Pectate. Pectin + n H2O <=> n Methanol + Pectate (R02362, EC 3.1.1.11). Catalysed by pectinesterase: ybhC (SPUCDC_2176).
L-Ornithine <=> D-Ornithine (R00672, EC 5.1.1.12). Catalysed by ornithine racemase: SPUCDC_0527.
